Organism: Saccharomyces cerevisiae
Category: Metabolite Pathway / Metabolic

Reactions
1. Hydrogen Ion + Glycerone phosphate + NADPH => NADP + Glycerol 3-phosphate
2. (2E)-Hexadecenoyl-CoA + Glycerol 3-phosphate => Coenzyme A + 1-palmitoylglycerol 3-phosphate; catalysed by Glycerol-3-phosphate O-acyltransferase (GPT2, SCT1)
3. Palmityl-CoA + 1-palmitoylglycerol 3-phosphate => Coenzyme A + PA(12:0/14:1(9Z)); catalysed by oleoyl-CoA: lysophosphatidate acyltransferase (LOA1, ALE1, TGL4, SLC1, TGL5)
4. Transport: PA(12:0/14:1(9Z)) [Mitochondrial Outer Membrane] => PA(12:0/14:1(9Z)) [Inner Membrane]; transporter: Ups1/Mdm35p heterodimer (UPS1, MDM35)
5. Transport: PA(12:0/14:1(9Z)) [Endoplasmic Reticulum] => PA(12:0/14:1(9Z)) [Mitochondrial Outer Membrane]; transporter: ERMES COMPLEX (MMM1, MDM12, MDM10, MDM34)
6. PA(12:0/14:1(9Z)) + Cytidine triphosphate + Hydrogen Ion => CDP-DG(12:0/14:1(9Z)) + Pyrophosphate; catalysed by Phosphatidate cytidylyltransferase (CDS1, TAM41); EC 2.7.7.41
7. CDP-DG(12:0/14:1(9Z)) + Glycerol 3-phosphate => Cytidine monophosphate + PGP(16:0/16:0) + Hydrogen Ion; catalysed by CDP-diacylglycerol--glycerol-3-phosphate 3-phosphatidyltransferase (PGS1); EC 2.7.8.5
8. Water + PGP(16:0/16:0) => PG(16:0/16:0) + Phosphate; catalysed by Phosphatidylglycerophosphatase GEP4, mitochondrial (GEP4); EC 3.1.3.27
9. PG(16:0/16:0) + CDP-DG(16:1(9Z)/18:1(11Z)) => Cytidine monophosphate + CL(12:0/14:1(9Z)/16:1(9Z)/18:1(11Z)) + Hydrogen Ion; catalysed by Cardiolipin synthase (CMP-forming) (CRD1); EC 2.7.8.41
10. CL(12:0/14:1(9Z)/16:1(9Z)/18:1(11Z)) => CL(12:0/14:1(9Z)/16:1(9Z)/18:1(11Z)) (the change is not specified)
11. CL(12:0/14:1(9Z)/16:1(9Z)/18:1(11Z)) => 1-MLCL(0:0/12:0/14:1(9Z)/16:1(9Z)); catalysed by lipase Cldp1 (CENPK1137D_3078)
12. 1-MLCL(0:0/12:0/14:1(9Z)/16:1(9Z)) => 2-MLCL(12:0/14:1(9Z)/16:1(9Z)/0:0)
13. 2-MLCL(12:0/14:1(9Z)/16:1(9Z)/0:0) => 2-MLCL(12:0/14:1(9Z)/16:1(9Z)/0:0) (the change is not specified)
14. 2-MLCL(12:0/14:1(9Z)/16:1(9Z)/0:0) => CL(12:0/14:1(9Z)/16:1(9Z)/18:1(11Z)); catalysed by transacylase Taz1p (CENPK1137D_1833)

Proteins
Glycerol-3-phosphate O-acyltransferase 2 (GPT2, P36148); Glycerol-3-phosphate O-acyltransferase 1 (SCT1, P32784); acyl-CoA:lyso-phospholipid acyltransferase (ALE1, Q08548); Probable 1-acyl-sn-glycerol-3-phosphate acyltransferase (SLC1, P33333); Lipase 4 (TGL4, P36165); Lysophosphatidic acid:oleoyl-CoA acyltransferase 1 (LOA1, Q06508); Lipase 5 (TGL5, Q12043); CDP-diacylglycerol--glycerol-3-phosphate 3-phosphatidyltransferase (PGS1, P25578); Phosphatidate cytidylyltransferase, mitochondrial (TAM41, P53230); Phosphatidylglycerophosphatase GEP4, mitochondrial (GEP4, P38812); Protein UPS1, mitochondrial (UPS1, Q05776); Mitochondrial distribution and morphology protein 34 (MDM34, P53083); Phosphatidate cytidylyltransferase (CDS1, P38221); Mitochondrial distribution and morphology protein 35 (MDM35, O60200); Maintenance of mitochondrial morphology protein 1 (MMM1, P41800); Mitochondrial distribution and morphology protein 10 (MDM10, P18409); Mitochondrial distribution and morphology protein 12 (MDM12, Q92328); Cardiolipin synthase (CMP-forming) (CRD1, Q07560); lipase Cldp1 (CENPK1137D_3078, N1P9W4); transacylase Taz1p (CENPK1137D_1833, N1NWI7)

Metabolites
(2E)-Hexadecenoyl-CoA; 1-MLCL(0:0/12:0/14:1(9Z)/16:1(9Z)); 1-palmitoylglycerol 3-phosphate; 2-MLCL(12:0/14:1(9Z)/16:1(9Z)/0:0); CDP-DG(12:0/14:1(9Z)); CDP-DG(16:1(9Z)/18:1(11Z)); CL(12:0/14:1(9Z)/16:1(9Z)/18:1(11Z)); Coenzyme A; Cytidine monophosphate; Cytidine triphosphate; Glycerol 3-phosphate; Glycerone phosphate; Hydrogen Ion; NADP; NADPH; PA(12:0/14:1(9Z)); PG(16:0/16:0); PGP(16:0/16:0); Palmityl-CoA; Phosphate; Pyrophosphate; Water

Summary
The biosynthesis of cardiolipin (CL) begins in the endoplasmic reticulum. Glycerone phosphate interacts with an NADPH resulting in the release of NADP and glycerol 3-phosphate. Glycerol 3-phosphate reacts with glycerol-3-phosphate O-acyltransferase resulting in the release of 1-acyl-sn-glycerol 3-phosphate (lysophosphatidic acid or LysoPA). The resulting compound reacts with an acyl-CoA via lysophosphatidate acyltransferase, resulting in the release of a phosphatidic acid (PA or 1,2-diacyl-sn-glycerol 3-phosphate). Phosphatidic acid is transported to the mitochondrial outer membrane. Once in, it gets transported into the mitochondrial inner membrane. The phosphatidic acid reacts with cytidine triphosphate through a phosphatidate cytidyltransferase resulting in the release of a CDP-diacylglycerol (CDP-DG). The resulting compound reacts with a glycerol 3-phosphate through a CDP-diacylglycerol-glycerol-3-phosphate 3-phosphatidyltransferase resulting in the release of cytidine monophosphate and phosphatidylglycerophosphate (PGP). PGP reacts with phosphatidylglycerophosphatase GEP4 resulting in the release of phosphatidylglycerol (PG). PG reacts with a CDP-DG through a cardiolipin synthase resulting in the release of CL and cytidine monophosphate. Cardiolipin remodelling begins with the removal of an acyl chain to form 1-monolysocardiolipin (1-MLCL) via the lipase Cld1p. This is followed by the enzyme Taz1p transferring an acyl chain from a phospholipid (e.g. phosphatidylcholine) to reform cardiolipin.

References
PMID 8196651, PMID 7961476, PMID 15210723, PMID 7476212, PMID 8789261, PMID 9169874, PMID 11544256, PMID 8196765, PMID 24374639, PMID 7608137, PMID 1332308, PMID 8972579, PMID 8203164

Pathway: Cardiolipin Biosynthesis CL(12:0/14:1(9Z)/16:1(9Z)/18:1(11Z)) (SMP0005880, PW006678)